A KEGG organism pathway
Organism: Pseudomonas aeruginosa PA38182 (Prokaryotes > Bacteria > other Gammaproteobacteria > Pseudomonas)
Genes are placed on KEGG's reference pathway by orthology. The organism may not use every step.
Only part of this genome's gene assignments is listed here.

Reactions
* UDP-glucose => UDP-glucuronate. UDP-glucose + H2O + 2 NAD+ <=> UDP-glucuronate + 2 NADH + 2 H+ (R00286, EC 1.1.1.22). Catalysed by UDPglucose 6-dehydrogenase: BN889_02204, BN889_02205, BN889_03930.
* D-Glucuronolactone <=> D-Glucarate. D-Glucuronolactone + NAD+ + 2 H2O <=> D-Glucarate + NADH + H+ (R02957, EC 1.2.1.3). Catalysed by aldehyde dehydrogenase (NAD+): BN889_03191.
* 2,5-Dioxopentanoate <=> 2-Oxoglutarate. 2,5-Dioxopentanoate + NADP+ + H2O <=> 2-Oxoglutarate + NADPH + H+ (R00264, EC 1.2.1.26, 1.2.1.3). Catalysed by aldehyde dehydrogenase (NAD+): BN889_03191; 2,5-dioxopentanoate dehydrogenase: BN889_01332, BN889_05222.
* L-Lyxonate => 2-Dehydro-3-deoxy-L-arabinonate. L-Lyxonate <=> 2-Dehydro-3-deoxy-L-arabinonate + H2O (R12761, EC 4.2.1.176). Catalysed by L-lyxonate dehydratase: BN889_02428.

This pathway is Ascorbate and aldarate metabolism - Pseudomonas aeruginosa PA38182.
KEGG pathway paeu00053
Class: Metabolism > Carbohydrate metabolism
